Oxidative Phosphorylation in an organism or community that the file does not name
Subsystem of GCF_009874205.1 (pascalaldo/bigg_models_data), a genome-scale metabolic model of an organism or community that the file does not name. It holds 7 reactions and 17 genes.
The model file names no subsystems; reactions are grouped by the subsystem or pathway that their identifiers have in BiGG, VMH, KEGG or MetaCyc, so a group may be only a fragment of its pathway.

- ADP [cytosol] + 4 H+ [periplasm] + Phosphate [cytosol] <-> ATP [cytosol] + H2O [cytosol] + 3 H+ [cytosol]. ATP synthase (four protons for one ATP) (periplasm) (EC 3.6.3.14), encoded by CLOINNGCF_009874205_07980 or (CLOINNGCF_009874205_07975 and CLOINNGCF_009874205_07980).
- ATP [cytosol] + Calcium [extracellular space] + H2O [cytosol] -> ADP [cytosol] + Calcium [cytosol] + H+ [cytosol] + Phosphate [cytosol]. Calcium transport via ABC system (EC 3.6.3.8), encoded by CLOINNGCF_009874205_03570 or CLOINNGCF_009874205_11245.
- 5 H+ + 3 NADH + Nitrite -> 2 H2O + 3 NAD+ + Ammonium in the cytosol. Nitrite Reductase (NADH) (EC 1.7.1.15, 1.7.1.4), encoded by CLOINNGCF_009874205_04520 or CLOINNGCF_009874205_05615.
- 2 O2 + Ubiquinol-8 -> 2 H+ + 2 Superoxide anion + Ubiquinone-8 in the cytosol. Quinol monooxygenase (Ubiquinol-8), no gene assigned.
- H+ + NADPH + Oxidized thioredoxin -> NADP+ + Reduced thioredoxin in the cytosol. Thioredoxin reductase (NADPH) (EC 1.6.4.5, 1.8.1.9), encoded by CLOINNGCF_009874205_02445 or CLOINNGCF_009874205_03435 or CLOINNGCF_009874205_05115 or CLOINNGCF_009874205_17785 or CLOINNGCF_009874205_17790 or CLOINNGCF_009874205_18225 or CLOINNGCF_009874205_18230 or CLOINNGCF_009874205_19530 or CLOINNGCF_009874205_20685.
- 2 H+ [cytosol] + Menaquinol 8 [cytosol] + 0.5 O2 [cytosol] -> H2O [cytosol] + 2 H+ [periplasm] + Menaquinone 8 [cytosol]. Cytochrome oxidase bd (menaquinol-8: 2 protons) (periplasm), encoded by CLOINNGCF_009874205_07735.
- H+ + Menaquinone 8 + NADPH -> Menaquinol 8 + NADP+ in the cytosol. NADPH Quinone Reductase (Menaquinone-8), encoded by CLOINNGCF_009874205_20305.

Genes: CLOINNGCF_009874205_07980, CLOINNGCF_009874205_07975, CLOINNGCF_009874205_03570, CLOINNGCF_009874205_11245, CLOINNGCF_009874205_07735, CLOINNGCF_009874205_20305, CLOINNGCF_009874205_04520, CLOINNGCF_009874205_05615, CLOINNGCF_009874205_02445, CLOINNGCF_009874205_03435, CLOINNGCF_009874205_05115, CLOINNGCF_009874205_17785, CLOINNGCF_009874205_17790, CLOINNGCF_009874205_18225, CLOINNGCF_009874205_18230, CLOINNGCF_009874205_19530, CLOINNGCF_009874205_20685